iJN1463_naringenin_mod (SBGlab/introduccion_a_FLYCOP): Butanoate metabolism
Organism: Pseudomonas putida KT2440
3 reactions and 3 genes.
The model file names no subsystems; reactions are grouped by the subsystem or pathway that their identifiers have in BiGG, VMH, KEGG or MetaCyc, so a group may be only a fragment of its pathway.

reaction | equation | compartment | EC | gene rule | PMID
HCO3E: HCO3 equilibration reaction | CO2 + H2O <-> H+ + Bicarbonate | cytosol | 4.2.1.1 | PP_0100 | -
BDH: 3-HYDROXYBUTYRATE-DEHYDROGENASE-RXN | (R)-3-Hydroxybutanoate + NAD+ <-> Acetoacetate + H+ + NADH | cytosol | 1.1.1.30 | PP_3073 | -
BTDD_RR: R R  butanediol dehydrogenase | R R 2 3 Butanediol + NAD+ <-> R Acetoin + H+ + NADH | cytosol | 1.1.1.4 | PP_0552 | -

Genes: PP_0100, PP_3073, PP_0552